Tryptophan metabolism in Helicobacter pylori Hp P 25
Subsystem of AGORA2 Helicobacter pylori Hp P 25, a genome-scale metabolic model of Helicobacter pylori Hp P 25, version 2.01. It holds 13 reactions and 20 genes.
Reactions are grouped by the subsystem they have in other AGORA2 strains.

1. Acetyl Coenzyme A C-Acetyltransferase (ACACT1r), EC 2.3.1.9
   2 Acetyl-CoA ⇌ Acetoacetyl-CoA + CoA  (cytoplasm)
   Genes: AYS10_RS04550 or AYS10_RS04550 or WP_001878625.1
   Rhea 21039; KEGG R00238; MetaNetX MNXR95194

2. 2-Aminomuconate Reductase (AMCOXO), EC 1.5.1.-
   2-aminomuconate(2-) + H2O + H+ + NADPH → 2-oxoadipate(2-) + NADP+ + Ammonium  (cytoplasm)
   Genes: WP_001169423.1
   KEGG R01938; MetaNetX MNXR95807

3. anthranilate synthase (ANS), EC 4.1.3.27
   chorismate + L-glutamine → anthranilate + L-glutamate + H+ + Pyruvate  (cytoplasm)
   Genes: 992084.3.1697_2.peg or 992084.3.1698_1.peg or 992084.3.1699_1.peg
   MetaNetX MNXR32743

4. anthranilate phosphoribosyltransferase (ANPRT), EC 2.4.2.18
   anthranilate + 5-Phospho-alpha-D-ribose 1-diphosphate → Diphosphate + N-(5-Phospho-D-ribosyl)anthranilate  (cytoplasm)
   Genes: 992084.3.1696_5.peg
   MetaNetX MNXR68365

5. phosphoribosylanthranilate isomerase (PRAI), EC 5.3.1.24
   N-(5-Phospho-D-ribosyl)anthranilate ⇌ 1-(2-Carboxyphenylamino)-1-deoxy-D-ribulose 5-phosphate  (cytoplasm)
   Genes: 992084.3.1695_9_6.peg
   MetaNetX MNXR4422

6. indole-3-glycerol-phosphate synthase (IGPS), EC 4.1.1.48
   1-(2-Carboxyphenylamino)-1-deoxy-D-ribulose 5-phosphate + H+ → C-(3-Indolyl)-glycerol 3-phosphate + CO2 + H2O  (cytoplasm)
   Genes: 992084.3.1695_9_6.peg
   MetaNetX MNXR3091

7. tryptophan synthase (indoleglycerol phosphate) (TRPS1), EC 4.2.1.20
   C-(3-Indolyl)-glycerol 3-phosphate + L-serine → Glyceraldehyde 3-phosphate + H2O + L-tryptophan  (cytoplasm)
   Genes: 992084.3.1693_10.peg or 992084.3.1694_11.peg
   MetaNetX MNXR7565

8. (1S,2R)-1-C-(indol-3-yl)glycerol 3-phosphate (TRPS3r), EC 4.2.1.20
   C-(3-Indolyl)-glycerol 3-phosphate ⇌ Glyceraldehyde 3-phosphate + Indole  (cytoplasm)
   Genes: (AYS10_RS07500 and AYS10_RS07495) or AYS10_RS01885
   MetaNetX MNXR9546

9. tryptophan synthase (indole) (TRPS2), EC 4.2.1.122, 4.2.1.20
   Indole + L-serine → H2O + L-tryptophan  (cytoplasm)
   Genes: (AYS10_RS07500 and AYS10_RS07495) or AYS10_RS01885

10. anthranilate synthase 2 (ANS2), EC 4.1.3.27
   chorismate + Ammonium → anthranilate + H2O + H+ + Pyruvate  (cytoplasm)
   Genes: AYS10_RS07515 and unknown gene
   MetaNetX MNXR81688

11. 5-(2-Formylethyl)-4,6-dihydroxypicolinate: NADP+ Oxidoreductase (FEDHPNTOR)
   5-(beta-Formylethyl)-4,6-dihydroxypicolinate + H2O + NADP+ ⇌ 5-(beta-Carboxyethyl)-4,6-dihydroxypicolinate + 2 H+ + NADPH  (cytoplasm)
   Genes: WP_000860904.1 or AYS10_RS07010

12. 5-(2-Formylethyl)-4,6-dihydroxypicolinate: NAD+ Oxidoreductase (FEDHPOR)
   5-(beta-Formylethyl)-4,6-dihydroxypicolinate + H2O + NAD+ ⇌ 5-(beta-Carboxyethyl)-4,6-dihydroxypicolinate + 2 H+ + NADH  (cytoplasm)
   Genes: WP_000860904.1 or AYS10_RS07010

13. Catalase (HMR_4227), EC 1.11.1.6
   2 3-hydroxyanthranilate + 4 O2 → Cinnavalininate + 2 Hydrogen peroxide + 4 H+ + 2 superoxide  (cytoplasm)
   Genes: AYS10_RS05425 or AYS10_RS03480 or WP_000719615.1 or WP_000247371.1
   KEGG R02670